MetaCyc:pyrimidine deoxyribonucleosides salvage in an organism or community that the file does not name
Subsystem of Model Exported from COBRA Toolbox (emilpaulitz/PCM), a genome-scale metabolic model of an organism or community that the file does not name. It holds 3 reactions and 3 genes.

- Adenosine 5-triphosphate + H+, proton + Thymidine → Adenosine 5-diphosphate + dTMP in the chloroplast. ATP:thymidine 5'-phosphotransferase (EC 2.7.1.145, 2.7.1.21), encoded by IHE45_15G000900. Imported from aragem model, gpr from Uniprot
- H2O, water + H+, proton + Deoxycytidine → Ammonia + Deoxyuridine in the chloroplast. deoxycytidine aminohydrolase (EC 3.5.4.5), encoded by Potri.006G150600 or Potri.018G066400. Evidence and GPR from Uniprot or BRENDA
- Adenosine 5-triphosphate + H+, proton + Deoxyuridine → Adenosine 5-diphosphate + dUMP in the chloroplast. ATP:deoxyuridine 5'-phosphotransferase (EC 2.7.1.145, 2.7.1.21), encoded by IHE45_15G000900. Imported from aragem model, gpr from Uniprot